Phenylpropanoid biosynthesis in an organism or community that the file does not name
Subsystem of S46_minglc_871_04-11-2021 (andreas-wagner-uzh/community-assembly-2022), a genome-scale metabolic model of an organism or community that the file does not name. It holds 5 reactions.
The model file names no subsystems; reactions are grouped by the subsystem or pathway that their identifiers have in BiGG, VMH, KEGG or MetaCyc, so a group may be only a fragment of its pathway.

- ATP + CoA + Caffeate => PPi + AMP + Caffeoyl-CoA in the cytosol. 3,4-Dihydroxy-trans-cinnamate:CoA ligase (AMP-forming), no gene assigned.
- 4-Coumaroyl-CoA + quin => CoA + p-Coumaroyl quinic acid in the cytosol. p-coumaroyl-CoA:quinate hydroxycinnamoyltransferase, no gene assigned.
- S-Adenosyl-L-methionine + Caffeate => S-Adenosyl-homocysteine + Ferulate in the cytosol. S-Adenosyl-L-methionine:3,4-dihydroxy-trans-cinnamate, no gene assigned.
- S-Adenosyl-L-methionine + Caffeyl aldehyde => S-Adenosyl-homocysteine + Ferulaldehyde in the cytosol. caffeic aldehyde:3,4-dihydroxy-trans-cinnamate 3-O-methyltransferase, no gene assigned.
- ATP + CoA + cinnm => PPi + AMP + Cinnamoyl-CoA in the cytosol. trans-Cinnamate:CoA ligase (AMP-forming), no gene assigned.